Generated by homology with MetaCyc database (JunGeng/Microbiota-D3): 1,3-propanediol biosynthesis (engineered)
Organism: Holdemania filiformis DSM 12042
4 reactions and 4 genes.

- ATP + D-Glucose -> ADP + D-glucose-6-phosphate + H+ in the system. glucokinase;alpha-D-glucopyranose 6-kinase;ATP:D-glucose 6-phosphotransferase;hexokinase (EC 2.7.1.1, 2.7.1.2), encoded by WP_006058866.1.
- D-glucose-6-phosphate <-> beta-D-fructofuranose 6-phosphate in the system. phosphohexose isomerase;phosphoglucose isomerase;glucose-6-phosphate isomerase;Glucose-6-phosphate isomerase;glucose 6-phosphate isomerase (EC 5.3.1.9), encoded by WP_006058770.1.
- ATP + beta-D-fructofuranose 6-phosphate -> ADP + beta-D-fructose 1,6-bisphosphate + H+ in the system. 6-phosphofructokinase;6-phosphofructose kinase (EC 2.7.1.11), encoded by WP_006059031.1.
- beta-D-fructose 1,6-bisphosphate <-> glycerone phosphate + D-glyceraldehyde 3-phosphate in the system. fructose-bisphosphate aldolase;fructose-1,6-bisphosphate aldolase;D-fructose-1,6-bisphosphate D-glyceraldehyde-3-phosphate-lyase (glycerone-phosphate-forming);fructose bisphosphate aldolase;D-fructose 1,6-bisphosphate aldolase (EC 4.1.2.13), encoded by WP_006058291.1.